A KEGG organism pathway
Organism: Bacillus cereus Q1 (Prokaryotes > Bacteria > Bacilli > Bacillus)
Derived from the reference map by orthology, which does not show that the pathway is active here.

[Reactions]
* 3-[(3aS,4S,5R,7aS)-5-Hydroxy-7a-methyl-1-oxooctahydro-1H-inden-4-yl]-3-oxopropanoyl-CoA => Acetyl-CoA + (3aS,4S,5R,7aS)-5-Hydroxy-7a-methyl-1-oxooctahydro-1H-indene-4-carboxyl-CoA. 3-[(3aS,4S,5R,7aS)-5-Hydroxy-7a-methyl-1-oxooctahydro-1H-inden-4-yl]-3-oxopropanoyl-CoA + CoA <=> (3aS,4S,5R,7aS)-5-Hydroxy-7a-methyl-1-oxooctahydro-1H-indene-4-carboxyl-CoA + Acetyl-CoA (R13479, EC 2.3.1.16). Catalysed by acetyl-CoA acyltransferase: acaB (BCQ_4824).
* 9-Carboxy-6-methyl-3,7-dioxononanoyl-CoA => Acetyl-CoA + 7-Carboxy-4-methyl-5-oxoheptanoyl-CoA. 9-Carboxy-6-methyl-3,7-dioxononanoyl-CoA + CoA <=> 7-Carboxy-4-methyl-5-oxoheptanoyl-CoA + Acetyl-CoA (R13483, EC 2.3.1.16). Catalysed by acetyl-CoA acyltransferase: acaB.
* 3,24-Dioxocholest-4-en-26-oyl-CoA => Propanoyl-CoA + 3-Oxochol-4-en-24-oyl-CoA. 3,24-Dioxocholest-4-en-26-oyl-CoA + CoA <=> 3-Oxochol-4-en-24-oyl-CoA + Propanoyl-CoA (R13467, EC 2.3.1.16). Catalysed by acetyl-CoA acyltransferase: acaB.
* 3,22-Dioxochol-4-en-24-oyl-CoA => Acetyl-CoA + 3-Oxopregnene-20-carboxyl-CoA. 3,22-Dioxochol-4-en-24-oyl-CoA + CoA <=> 3-Oxopregnene-20-carboxyl-CoA + Acetyl-CoA (R13471, EC 2.3.1.16). Catalysed by acetyl-CoA acyltransferase: acaB.

This pathway is Steroid degradation - Bacillus cereus Q1.
KEGG pathway bcq00984
Class: Metabolism > Xenobiotics biodegradation and metabolism
